AGORA2 Clostridium sp Marseille P299: Biotin metabolism
Organism: Clostridium sp Marseille P299
3 reactions and 3 genes.

reaction | equation | compartment | EC | gene rule | PMID
BACCLi: biotin-[acetyl-CoA-carboxylase] ligase, irreversible | Biotinyl-5-AMP + Diphosphate → ATP + Biotin + H+ | cytosol | 6.2.1.11, 6.3.4.9, 6.3.4.10, 6.3.4.11, 6.3.4.15 | BN4220_RS19270 | -
BTNPL: Holocarboxylase Synthestase (Biotin Protein Ligase) | Apocarboxylase (Lys residue) + Biotinyl-5-AMP → AMP + Holocarboxylase (biotin covalent bound to Lys residue of apoC) + H+ | cytosol | - | BN4220_RS19270 | -
BTNCLi: biotin-carboxyl-carrier-protein:carbon-dioxide ligase (ADP-forming) | Holocarboxylase (biotin covalent bound to Lys residue of apoC) + ATP + Bicarbonate → ADP + Carboxybiotin-carboxyl-carrier protein + H+ + phosphate | cytosol | - | BN4220_RS07745 and BN4220_RS07735 and BN4220_RS19270 | -

Genes: BN4220_RS19270, BN4220_RS07745, BN4220_RS07735